De Novo Triacylglycerol Biosynthesis TG(22:0/24:1(15Z)/20:4(5Z,8Z,11Z,14Z)) (PW135848)

Organism: Mus musculus
Category: Metabolic
Propagated by homology from PW020673

Description:
A triglyceride (TG, triacylglycerol, TAG, or triacylglyceride) is an ester derived from glycerol and three fatty acids. Triglycerides are the main constituents of body fat in humans and other animals, as well as vegetable fat. They are also present in the blood to enable the bidirectional transference of adipose fat and blood glucose from the liver, and are a major component of human skin oils. (Wikipedia) De novo biosynthesis of triglycerides is also known as the phosphatidic acid pathway, and it is mainly associated with the liver and adipose tissue. All membrane-localized enzymes are coloured dark green in the image. First, dihydroxyacetone phosphate (or glycerone phosphate) from glycolysis is used by the cytosolic enzyme glycerol-3-phosphate dehydrogenase [NAD(+)] to synthesize sn-glycerol 3-phosphate. Second, the mitochondrial outer membrane enzyme glycerol-3-phosphate acyltransferase esterifies an acyl-group to the sn-1 position of sn-glycerol 3-phosphate to form 1-acyl-sn-glycerol 3-phosphate (lysophosphatidic acid or LPA). The next three steps are localized to the endoplasmic reticulum membrane. The enzyme 1-acyl-sn-glycerol-3-phosphate acyltransferase converts LPA into phosphatidic acid (1,2-diacyl-sn-glycerol 3-phosphate) by esterifying an acyl-group to the sn-2 position of the glycerol backbone. Next, magnesium-dependent phosphatidate phosphatase catalyzes the conversion of phosphatidic acid into diacylglycerol. Last, the enzyme diacylglycerol O-acyltransferase synthesizes triacylglycerol from diacylglycerol and a fatty acyl-CoA.

Reactions among these elements:
1. Dihydroxyacetone phosphate + NADH => Glycerol 3-phosphate + NAD; catalyst: Glycerol-3-phosphate dehydrogenase [NAD(+)], cytoplasmic (Gpd1)
2. Docosanoyl-CoA + Glycerol 3-phosphate => Coenzyme A + LysoPA(22:0/0:0); catalyst: Glycerol-3-phosphate acyltransferase (Gpam)
3. LysoPA(22:0/0:0) + Nervonoyl-CoA => Coenzyme A + PA(22:0/24:1(15Z)); catalyst: 1-Acyl-sn-glycerol-3-phosphate acyltransferase (Agpat2)
4. PA(22:0/24:1(15Z)) + Water => DG(22:0/24:1(15Z)/0:0) + Phosphate; catalyst: Phosphatidate phosphatase (Lpin1)
5. DG(22:0/24:1(15Z)/0:0) + Arachidonyl-CoA => TG(22:0/24:1(15Z)/20:4(5Z,8Z,11Z,14Z)) + Coenzyme A; catalyst: Diacylglycerol O-acyltransferase

Proteins:
Glycerol-3-phosphate dehydrogenase [NAD(+)], cytoplasmic (Gpd1, P13707)

Metabolites:
Arachidonyl-CoA; Coenzyme A; DG(22:0/24:1(15Z)/0:0); Dihydroxyacetone phosphate; Docosanoyl-CoA; Glycerol 3-phosphate; Hydrogen Ion; LysoPA(22:0/0:0); NAD; NADH; Nervonoyl-CoA; PA(22:0/24:1(15Z)); Phosphate; TG(22:0/24:1(15Z)/20:4(5Z,8Z,11Z,14Z)); Water